Carbapenem biosynthesis - Chitinophaga sp. XS-30
KEGG pathway chit00332
Organism: Chitinophaga sp. XS-30 (Prokaryotes > Bacteria > Bacteroidota > Chitinophaga)
Derived from the reference map by orthology, which does not show that the pathway is active here.
Class: Metabolism > Biosynthesis of other secondary metabolites

Carbapenems are broad-spectrum beta-lactam antibiotics, which are often considered as the antibiotics of last resort. A naturally occurring carbapenem, thienamycin, was first discovered in Streptomyces cattleya. This diagram shows how a simple carbapenem, carbapenem-3-carboxylate, is synthesized from malonyl-CoA and pyrroline-5-carboxylate. For structurally complex carbapenems, such as thienamycin, olivanic acid, epi-thienamycin and carbapenems of the OA-6129 group, uncertainty remains about the mechanism and timing for the inversion of the C-5 carbapenam bridgehead, the desaturation of the C-2/C-3 bond and the attachment of the C-2 and C-6 side chains.

## Reactions
  L-Glutamate => L-Glutamyl 5-phosphate. ATP + L-Glutamate <=> ADP + L-Glutamyl 5-phosphate (R00239, EC 2.7.2.11). Catalysed by glutamate 5-kinase: proB (FW415_19285).
  L-Glutamyl 5-phosphate => L-Glutamate 5-semialdehyde. L-Glutamate 5-semialdehyde + Orthophosphate + NADP+ <=> L-Glutamyl 5-phosphate + NADPH + H+ (R03313, EC 1.2.1.41). Catalysed by glutamate-5-semialdehyde dehydrogenase: FW415_19280.

## Compounds on the reference map, across all species
CoA; L-Glutamate; Malonyl-CoA; L-Proline; Pantetheine; Pantetheine 4'-phosphate; L-Glutamate 5-semialdehyde; L-Glutamyl 5-phosphate; (S)-1-Pyrroline-5-carboxylate; Thienamycin; (5R)-Carbapen-2-em-3-carboxylate; Epithienamycin E; (2S,5S)-trans-Carboxymethylproline; (3S,5S)-Carbapenam-3-carboxylic acid; 8-Dehydroxythienamycin; Northienamycin; PS-5; OA-6129 B1; OA-6129 B2; N-Acetylthienamycin; Epithienamycin F; OA-6129 A; OA-6129 C; MM 4550; Deacetylepithienamycin F; C20818; C20819; 2,3-Dihydrothienamycin; C20821; C20822; C20823; (2R,3R,5R)-2-(S-Pantetheinyl)-carbapenam-3-carboxylate; (2R,3R,5S,6R)-6-(Methyl)-2-(S-pantetheinyl)-carbapenam-3-carboxylate; (2R,3R,5S,6R)-6-(Ethyl)-2-(S-pantetheinyl)-carbapenam-3-carboxylate; 6-Desethyl-OA-6129 A; C23073

## Related pathways
  Arginine and proline metabolism
